iPSC_DA (opencobra/cobratoolbox): Cholesterol metabolism (part 2 of 2)
Organism: Homo sapiens
208 reactions and 30 genes.

- H2O + Cholesterol-Ester-7-Tetrade -> Cholesterol + 7Z-Tetradecenoic Acid in the endoplasmic reticulum. Steryl-Ester Acylhydrolase, encoded by LIPA or CEL.
- Cholesterol + 5Z-Tetradecenoyl Coenzyme A -> CoA + Cholesterol-Ester-5-Tetra in the endoplasmic reticulum. Acyl Coenzyme A:Cholesterol O-Acyltransferase, encoded by SOAT1 or SOAT2.
- H2O + Cholesterol-Ester-5-Tetra -> Cholesterol + 5Z-Tetradecenoic Acid in the endoplasmic reticulum. Steryl-Ester Acylhydrolase, encoded by LIPA or CEL.
- Cholesterol + Pentadecanoyl Coenzyme A -> CoA + Cholest-5-En-3B-Yl (Pentadecanoate) in the endoplasmic reticulum. Acyl Coenzyme A:Cholesterol O-Acyltransferase, encoded by SOAT1 or SOAT2.
- H2O + Cholest-5-En-3B-Yl (Pentadecanoate) -> H+ + Cholesterol + Pentadecanoic Acid in the endoplasmic reticulum. Steryl-Ester Acylhydrolase, encoded by LIPA or CEL.
- Cholesterol + 7Z-Hexadecenoyl Coenzyme A -> CoA + Cholesterol-Ester-7-Hexa in the endoplasmic reticulum. Acyl Coenzyme A:Cholesterol O-Acyltransferase, encoded by SOAT1 or SOAT2.
- H2O + Cholesterol-Ester-7-Hexa -> Cholesterol + 7Z-Hexadecenoic Acid in the endoplasmic reticulum. Steryl-Ester Acylhydrolase, encoded by LIPA or CEL.
- Cholesterol + Heptadecanoyl Coenzyme A -> CoA + Cholest-5-En-3B-Yl (Heptadecanoate) in the endoplasmic reticulum. Acyl Coenzyme A:Cholesterol O-Acyltransferase, encoded by SOAT1 or SOAT2.
- H2O + Cholest-5-En-3B-Yl (Heptadecanoate) -> H+ + Cholesterol + Margaric Acid in the endoplasmic reticulum. Steryl-Ester Acylhydrolase, encoded by LIPA or CEL.
- Cholesterol + 10Z-Heptadecenoyl Coenzyme A -> CoA + Cholest-5-En-3B-Yl (9Z-Heptadecenoate) in the endoplasmic reticulum. Acyl Coenzyme A:Cholesterol O-Acyltransferase, encoded by SOAT1 or SOAT2.
- Cholesterol + 9Z-Heptadecenoyl Coenzyme A -> CoA + Cholesterol-Ester-9-Heptade in the endoplasmic reticulum. Acyl Coenzyme A:Cholesterol O-Acyltransferase, encoded by SOAT1 or SOAT2.
- H2O + Cholesterol-Ester-9-Heptade -> Cholesterol + 9Z-Heptadecenoic Acid in the endoplasmic reticulum. Steryl-Ester Acylhydrolase, encoded by LIPA or CEL.
- Cholesterol + 13Z-Octadecenoyl Coenzyme A -> CoA + Cholesterol-Ester-13-Octade in the endoplasmic reticulum. Acyl Coenzyme A:Cholesterol O-Acyltransferase, encoded by SOAT1 or SOAT2.
- H2O + Cholesterol-Ester-13-Octade -> Cholesterol + 13Z-Octadecenoic Acid in the endoplasmic reticulum. Steryl-Ester Acylhydrolase, encoded by LIPA or CEL.
- Cholesterol + 11Z-Octadecenoyl Coenzyme A -> CoA + Cholesterol-Ester-Cis-Vac in the endoplasmic reticulum. Acyl Coenzyme A:Cholesterol O-Acyltransferase, encoded by SOAT1 or SOAT2.
- H2O + Cholesterol-Ester-Cis-Vac -> H+ + Cholesterol + Vaccenic Acid in the endoplasmic reticulum. Steryl-Ester Acylhydrolase, encoded by LIPA or CEL.
- Cholesterol + 9E-Octadecenoic Acid -> CoA + Cholesterol-Ester-9-Octa in the endoplasmic reticulum. Acyl Coenzyme A:Cholesterol O-Acyltransferase, encoded by SOAT1 or SOAT2.
- H2O + Cholesterol-Ester-9-Octa -> H+ + Cholesterol + (9E)-Octadecenoic Acid in the endoplasmic reticulum. Steryl-Ester Acylhydrolase, encoded by LIPA or CEL.
- Cholesterol + 7Z-Octadecenoyl Coenzyme A -> CoA + Cholesterol-Ester-7-Octade in the endoplasmic reticulum. Acyl Coenzyme A:Cholesterol O-Acyltransferase, encoded by SOAT1 or SOAT2.
- Cholesterol + (6Z,9Z)-Octadecadienoyl Coenzyme A -> CoA + Cholesterol-Ester-6,9-Octa in the endoplasmic reticulum. Acyl Coenzyme A:Cholesterol O-Acyltransferase, encoded by SOAT1 or SOAT2.
- H2O + Cholesterol-Ester-6,9-Octa -> H+ + Cholesterol + Linoelaidic Acid (All Trans C18:2) in the endoplasmic reticulum. Steryl-Ester Acylhydrolase, encoded by LIPA or CEL.
- Cholesterol + Nonadecanoyl Coenzyme A -> CoA + Cholest-5-En-3Beta-Yl Nonadecanoate in the endoplasmic reticulum. Acyl Coenzyme A:Cholesterol O-Acyltransferase, encoded by SOAT1 or SOAT2.
- H2O + Cholest-5-En-3Beta-Yl Nonadecanoate -> Cholesterol + Nonadecanoic Acid in the endoplasmic reticulum. Steryl-Ester Acylhydrolase, encoded by LIPA or CEL.
- Cholesterol + Arachidoyl Coenzyme A -> CoA + Cholest-5-En-3Beta-Yl Eicosanoate in the endoplasmic reticulum. Acyl Coenzyme A:Cholesterol O-Acyltransferase, encoded by SOAT1 or SOAT2.
- H2O + Cholest-5-En-3Beta-Yl Eicosanoate -> H+ + Cholesterol + Arachidic Acid in the endoplasmic reticulum. Steryl-Ester Acylhydrolase, encoded by LIPA or CEL.
- Cholesterol + 13Z-Eicosenoyl Coenzyme A -> CoA + Cholesterol-Ester-13-Eicose in the endoplasmic reticulum. Acyl Coenzyme A:Cholesterol O-Acyltransferase, encoded by SOAT1 or SOAT2.
- H2O + Cholesterol-Ester-13-Eicose -> Cholesterol + 13Z-Eicosenoic Acid in the endoplasmic reticulum. Steryl-Ester Acylhydrolase, encoded by LIPA or CEL.
- Cholesterol + 11Z-Eicosenoyl Coenzyme A -> CoA + Cholest-5-En-3Beta-Yl (11Z-Eicosenoate) in the endoplasmic reticulum. Acyl Coenzyme A:Cholesterol O-Acyltransferase, encoded by SOAT1 or SOAT2.
- H2O + Cholest-5-En-3Beta-Yl (11Z-Eicosenoate) -> H+ + Cholesterol + 11-Cis-Eicosenoate in the endoplasmic reticulum. Steryl-Ester Acylhydrolase, encoded by LIPA or CEL.
- Cholesterol + 9Z-Eicosenoyl Coenzyme A -> CoA + Cholesterol-Ester-9-Eicose in the endoplasmic reticulum. Acyl Coenzyme A:Cholesterol O-Acyltransferase, encoded by SOAT1 or SOAT2.
- H2O + Cholesterol-Ester-9-Eicose -> Cholesterol + 9Z-Eicosenoic Acid in the endoplasmic reticulum. Steryl-Ester Acylhydrolase, encoded by LIPA or CEL.
- Cholesterol + 8Z,11Z-Eicosadienoyl Coenzyme A -> CoA + Cholesterol-Ester-8,11-Eico in the endoplasmic reticulum. Acyl Coenzyme A:Cholesterol O-Acyltransferase, encoded by SOAT1 or SOAT2.
- H2O + Cholesterol-Ester-8,11-Eico -> Cholesterol + 8Z,11Z-Eicosadienoic Acid in the endoplasmic reticulum. Steryl-Ester Acylhydrolase, encoded by LIPA or CEL.
- Cholesterol + 5Z,8Z,11Z-Eicosatrienoyl Coenzyme A -> CoA + Cholesterol-Ester-5,8,11-Eico in the endoplasmic reticulum. Acyl Coenzyme A:Cholesterol O-Acyltransferase, encoded by SOAT1 or SOAT2.
- H2O + Cholesterol-Ester-5,8,11-Eico -> Cholesterol + 5Z,8Z,11Z-Eicosatrienoic Acid in the endoplasmic reticulum. Steryl-Ester Acylhydrolase, encoded by LIPA or CEL.
- Cholesterol + Heneicosanoyl Coenzyme A -> CoA + Cholesterol-Ester-Heneico in the endoplasmic reticulum. Acyl Coenzyme A:Cholesterol O-Acyltransferase, encoded by SOAT1 or SOAT2.
- H2O + Cholesterol-Ester-Heneico -> Cholesterol + Heneicosanoic Acid in the endoplasmic reticulum. Steryl-Ester Acylhydrolase, encoded by LIPA or CEL.
- Cholesterol + Docosanoyl Coenzyme A -> CoA + Cholest-5-En-3Beta-Yl Docosanoate in the endoplasmic reticulum. Acyl Coenzyme A:Cholesterol O-Acyltransferase, encoded by SOAT1 or SOAT2.
- H2O + Cholest-5-En-3Beta-Yl Docosanoate -> H+ + Cholesterol + Docosanoic Acid in the endoplasmic reticulum. Steryl-Ester Acylhydrolase, encoded by LIPA or CEL.
- Cholesterol + Docosenoyl Coenzyme A -> CoA + Cholest-5-En-3B-Yl (13Z-Docosenoate) in the endoplasmic reticulum. Acyl Coenzyme A:Cholesterol O-Acyltransferase, encoded by SOAT1 or SOAT2.
- H2O + Cholest-5-En-3B-Yl (13Z-Docosenoate) -> H+ + Cholesterol + 13-Docosenoate in the endoplasmic reticulum. Steryl-Ester Acylhydrolase, encoded by LIPA or CEL.
- Cholesterol + 11Z-Docosenoyl Coenzyme A -> CoA + Cholesterol-Ester-11-Docose in the endoplasmic reticulum. Acyl Coenzyme A:Cholesterol O-Acyltransferase, encoded by SOAT1 or SOAT2.
- H2O + Cholesterol-Ester-11-Docose -> Cholesterol + 11Z-Docosenoic Acid in the endoplasmic reticulum. Steryl-Ester Acylhydrolase, encoded by LIPA or CEL.
- Cholesterol + Tricosanoyl Coenzyme A -> CoA + Cholesterol-Ester-Trico in the endoplasmic reticulum. Acyl Coenzyme A:Cholesterol O-Acyltransferase, encoded by SOAT1 or SOAT2.
- H2O + Cholesterol-Ester-Trico -> Cholesterol + Tricosanoic Acid in the endoplasmic reticulum. Steryl-Ester Acylhydrolase, encoded by LIPA or CEL.
- Cholesterol + Tetracosanoyl Coenzyme A -> CoA + Cholesterol-Ester-Tetraco in the endoplasmic reticulum. Acyl Coenzyme A:Cholesterol O-Acyltransferase, encoded by SOAT1 or SOAT2.
- H2O + Cholesterol-Ester-Tetraco -> H+ + Cholesterol + Lignocerate in the endoplasmic reticulum. Steryl-Ester Acylhydrolase, encoded by LIPA or CEL.
- Cholesterol + Cis-15-Tetracosenoyl Coenzyme A -> CoA + Cholest-5-En-3Beta-Yl (15Z-Tetracosenoate) in the endoplasmic reticulum. Acyl Coenzyme A:Cholesterol O-Acyltransferase, encoded by SOAT1 or SOAT2.
- H2O + Cholest-5-En-3Beta-Yl (15Z-Tetracosenoate) -> H+ + Cholesterol + Nervonic Acid in the endoplasmic reticulum. Steryl-Ester Acylhydrolase, encoded by LIPA or CEL.
- Cholesterol + Hexacosanoyl Coenzyme A -> CoA + Cholesterol-Ester-Hexacosa in the endoplasmic reticulum. Acyl Coenzyme A:Cholesterol O-Acyltransferase, encoded by SOAT1 or SOAT2.
- H2O + Cholesterol-Ester-Hexacosa -> H+ + Cholesterol + Cerotic Acid in the endoplasmic reticulum. Steryl-Ester Acylhydrolase, encoded by LIPA or CEL.
- Cholesterol + 17Z-Hexacosenoyl Coenzyme A -> CoA + Cholesterol-Ester-Hexecose in the endoplasmic reticulum. Acyl Coenzyme A:Cholesterol O-Acyltransferase, encoded by SOAT1 or SOAT2.
- H2O + Cholesterol-Ester-Hexecose -> Cholesterol + 17Z-Hexacosenoic Acid in the endoplasmic reticulum. Steryl-Ester Acylhydrolase, encoded by LIPA or CEL.
- Cholesterol + Stearidonoyl Coenzyme A -> CoA + Cholesterol-Ester-6,9,12,15-Octa in the endoplasmic reticulum. Acyl Coenzyme A:Cholesterol O-Acyltransferase, encoded by SOAT1 or SOAT2.
- H2O + Cholesterol-Ester-6,9,12,15-Octa -> H+ + Cholesterol + Stearidonic Acid C18:4, N-3 in the endoplasmic reticulum. Steryl-Ester Acylhydrolase, encoded by LIPA or CEL.
- Cholesterol + (8Z,11Z,14Z,17Z)-Eicosatetraenoyl Coenzyme A -> CoA + Cholesterol-Ester-8,11,14,17-Eico in the endoplasmic reticulum. Acyl Coenzyme A:Cholesterol O-Acyltransferase, encoded by SOAT1 or SOAT2.
- H2O + Cholesterol-Ester-8,11,14,17-Eico -> H+ + Cholesterol + Omega-3-Arachidonic Acid in the endoplasmic reticulum. Steryl-Ester Acylhydrolase, encoded by LIPA or CEL.
- Cholesterol + Eicosa-5,8,11,14,17-All-Cis-Pentaenoyl Coenzyme A -> CoA + Cholest-5-En-3Beta-Yl (5Z,8Z,11Z,14Z,17Z-Eicosapentaenoate) in the endoplasmic reticulum. Acyl Coenzyme A:Cholesterol O-Acyltransferase, encoded by SOAT1 or SOAT2.
- H2O + Cholest-5-En-3Beta-Yl (5Z,8Z,11Z,14Z,17Z-Eicosapentaenoate) -> H+ + Cholesterol + Timnodonic Acid C20:5, N-3 in the endoplasmic reticulum. Steryl-Ester Acylhydrolase, encoded by LIPA or CEL.
- Cholesterol + Docosa-7,10,13,16,19-All-Cis-Pentaenoyl Coenzyme A -> CoA + Cholest-5-En-3Beta-Yl (7Z,10Z,13Z,16Z,19Z-Docosapentaenoate) in the endoplasmic reticulum. Acyl Coenzyme A:Cholesterol O-Acyltransferase, encoded by SOAT1 or SOAT2.
- H2O + Cholest-5-En-3Beta-Yl (7Z,10Z,13Z,16Z,19Z-Docosapentaenoate) -> H+ + Cholesterol + Docosapentaenoic Acid in the endoplasmic reticulum. Steryl-Ester Acylhydrolase, encoded by LIPA or CEL.
- Cholesterol + (9Z,12Z,15Z,18Z,21Z)-Tetracosapentaenoyl Coenzyme A -> CoA + Cholesterol-Ester-9,12,15,18,21-Tetra in the endoplasmic reticulum. Acyl Coenzyme A:Cholesterol O-Acyltransferase, encoded by SOAT1 or SOAT2.
- H2O + Cholesterol-Ester-9,12,15,18,21-Tetra -> H+ + Cholesterol + 9Z,12Z,15Z,18Z,21Z-Tetracosapentaenoic Acid in the endoplasmic reticulum. Steryl-Ester Acylhydrolase, encoded by LIPA or CEL.
- Cholesterol + Tetracosa-6,9,12,15,18,21-All-Cis-Hexaenoyl Coenzyme A -> CoA + Cholesterol-Ester-6,9,12,15,18,21-Tetra in the endoplasmic reticulum. Acyl Coenzyme A:Cholesterol O-Acyltransferase, encoded by SOAT1 or SOAT2.
- H2O + Cholesterol-Ester-6,9,12,15,18,21-Tetra -> H+ + Cholesterol + 6Z,9Z,12Z,15Z,18Z,21Z-Tetracosahexaenoic Acid in the endoplasmic reticulum. Steryl-Ester Acylhydrolase, encoded by LIPA or CEL.
- Cholesterol + Cervonyl Coenzyme A -> CoA + Cholest-5-En-3Beta-Yl (4Z,7Z,10Z,13Z,16Z,19Z-Docosahexaenoate) in the endoplasmic reticulum. Acyl Coenzyme A:Cholesterol O-Acyltransferase, encoded by SOAT1 or SOAT2.
- H2O + Cholest-5-En-3Beta-Yl (4Z,7Z,10Z,13Z,16Z,19Z-Docosahexaenoate) -> H+ + Cholesterol + Cervonic Acid, C22:6 N-3 in the endoplasmic reticulum. Steryl-Ester Acylhydrolase, encoded by LIPA or CEL.
- Cholesterol + 11Z,14Z,17Z-Eicosatrienoyl Coenzyme A -> CoA + Cholesterol-Ester-11,14,17-Eico in the endoplasmic reticulum. Acyl Coenzyme A:Cholesterol O-Acyltransferase, encoded by SOAT1 or SOAT2.
- H2O + Cholesterol-Ester-11,14,17-Eico -> Cholesterol + 11Z,14Z,17Z-Eicosatrienoic Acid in the endoplasmic reticulum. Steryl-Ester Acylhydrolase, encoded by LIPA or CEL.
- Cholesterol + 13Z,16Z,19Z-Docosatrienoyl Coenzyme A -> CoA + Cholesterol-Ester-13,16,19-Doco in the endoplasmic reticulum. Acyl Coenzyme A:Cholesterol O-Acyltransferase, encoded by SOAT1 or SOAT2.
- H2O + Cholesterol-Ester-13,16,19-Doco -> Cholesterol + 13Z,16Z,19Z-Docosatrienoic Acid in the endoplasmic reticulum. Steryl-Ester Acylhydrolase, encoded by LIPA or CEL.
- Cholesterol + 10Z,13Z,16Z,19Z-Docosatetraenoyl Coenzyme A -> CoA + Cholesterol-Ester-10,13,16,19-Docosa in the endoplasmic reticulum. Acyl Coenzyme A:Cholesterol O-Acyltransferase, encoded by SOAT1 or SOAT2.
- Cholesterol + 12Z,15Z,18Z,21Z-Tetracosatetraenoyl Coenzyme A -> CoA + Cholesterol-Ester-12,15,18,21-Tetracosa in the endoplasmic reticulum. Acyl Coenzyme A:Cholesterol O-Acyltransferase, encoded by SOAT1 or SOAT2.
- Cholesterol + Dihomo-Gamma-Linolenyl Coenzyme A -> CoA + Cholest-5-En-3Beta-Yl (8Z,11Z,14Z-Eicosatrienoate) in the endoplasmic reticulum. Acyl Coenzyme A:Cholesterol O-Acyltransferase, encoded by SOAT1 or SOAT2.
- H2O + Cholest-5-En-3Beta-Yl (8Z,11Z,14Z-Eicosatrienoate) -> H+ + Cholesterol + Dihomo-Gamma-Linolenate in the endoplasmic reticulum. Steryl-Ester Acylhydrolase, encoded by LIPA or CEL.
- Cholesterol + Adrenoyl Coenzyme A -> CoA + Cholest-5-En-3Beta-Yl (7Z,10Z,13Z,16Z-Docosatetraenoate) in the endoplasmic reticulum. Acyl Coenzyme A:Cholesterol O-Acyltransferase, encoded by SOAT1 or SOAT2.
- H2O + Cholest-5-En-3Beta-Yl (7Z,10Z,13Z,16Z-Docosatetraenoate) -> H+ + Cholesterol + Adrenic Acid in the endoplasmic reticulum. Steryl-Ester Acylhydrolase, encoded by LIPA or CEL.
- Cholesterol + (9Z,12Z,15Z,18Z)-Tetracosatetraenoyl Coenzyme A -> CoA + Cholesterol-Ester-9,12,15,18-Tetraco in the endoplasmic reticulum. Acyl Coenzyme A:Cholesterol O-Acyltransferase, encoded by SOAT1 or SOAT2.
- H2O + Cholesterol-Ester-9,12,15,18-Tetraco -> H+ + Cholesterol + 9Z,12Z,15Z,18Z-Tetracosatetraenoic Acid in the endoplasmic reticulum. Steryl-Ester Acylhydrolase, encoded by LIPA or CEL.
- Cholesterol + Tetracosa-6,9,12,15,18-All-Cis-Pentaenoyl Coenzyme A -> CoA + Cholesterol-Ester-6,9,12,15,18-Tetraco in the endoplasmic reticulum. Acyl Coenzyme A:Cholesterol O-Acyltransferase, encoded by SOAT1 or SOAT2.
- H2O + Cholesterol-Ester-6,9,12,15,18-Tetraco -> H+ + Cholesterol + 6Z,9Z,12Z,15Z,18Z-Tetracosapentaenoic Acid in the endoplasmic reticulum. Steryl-Ester Acylhydrolase, encoded by LIPA or CEL.
- Cholesterol + (4Z,7Z,10Z,13Z,16Z)-Docosapentaenoyl Coenzyme A -> CoA + Cholesterol-Ester-4,7,10,13,16-Docosa in the endoplasmic reticulum. Acyl Coenzyme A:Cholesterol O-Acyltransferase, encoded by SOAT1 or SOAT2.
- H2O + Cholesterol-Ester-4,7,10,13,16-Docosa -> H+ + Cholesterol + (4Z,7Z,10Z,13Z,16Z)-Docosa-4,7,10,13,16-Pentaenoic Acid in the endoplasmic reticulum. Steryl-Ester Acylhydrolase, encoded by LIPA or CEL.
- Cholesterol + (11Z,14Z)-Icosadienoyl Coenzyme A -> CoA + Cholest-5-En-3Beta-Yl (11Z,14Z-Eicosadienoate) in the endoplasmic reticulum. Acyl Coenzyme A:Cholesterol O-Acyltransferase, encoded by SOAT1 or SOAT2.
- H2O + Cholest-5-En-3Beta-Yl (11Z,14Z-Eicosadienoate) -> Cholesterol + 11Z,14Z-Eicosadienoic Acid in the endoplasmic reticulum. Steryl-Ester Acylhydrolase, encoded by LIPA or CEL.
- Cholesterol + 13Z,16Z-Docosadienoyl Coenzyme A -> CoA + Cholest-5-En-3Beta-Yl (13Z,16Z-Docosadienoate) in the endoplasmic reticulum. Acyl Coenzyme A:Cholesterol O-Acyltransferase, encoded by SOAT1 or SOAT2.
- H2O + Cholest-5-En-3Beta-Yl (13Z,16Z-Docosadienoate) -> Cholesterol + 13Z,16Z-Docosadienoic Acid in the endoplasmic reticulum. Steryl-Ester Acylhydrolase, encoded by LIPA or CEL.
- Cholesterol + 10Z,13Z,16Z-Docosatrienoyl Coenzyme A -> CoA + Cholesterol-Ester-10,13,16-Docosa in the endoplasmic reticulum. Acyl Coenzyme A:Cholesterol O-Acyltransferase, encoded by SOAT1 or SOAT2.
- H+ + NADPH + Presqualene Diphosphate -> NADP+ + Diphosphate + Squalene in the cytosol. Presqualene-Diphosphate Diphosphate-Lyase (Reducing, Squalene-Forming), encoded by FDFT1.
- Oxygen + H+ + NADPH + Squalene -> H2O + NADP+ + Squalene 2,3-Epoxide in the cytosol. Squalene, NADPH:Oxygen Oxidoreductase (2, 3-Epoxidizing), encoded by SQLE.
- Squalene 2,3-Epoxide -> Lanosterol in the cytosol. (S)-2, 3-Epoxysqualene Mutase (Cyclizing, Lanosterol-Forming), encoded by LSS.
- CO2 + 3 Lanosterol -> 2 H2O + 3 4,4-Dimethyl-5Alpha-Cholesta-8,14,24-Trien-3Beta-Ol + 4 One Carbon Unit in the cytosol. RE3181C, no gene assigned.
- H+ + NADPH + 4,4-Dimethyl-5Alpha-Cholesta-8,14,24-Trien-3Beta-Ol -> NADP+ + 14-Demethyllanosterol in the cytosol. 4, 4-Dimethyl-5A-Cholesta-8, 24-Dien-3B-Ol:NADP+ D14-Oxidoreductase, encoded by LBR or TM7SF2.
- Oxygen + H+ + NADPH + 14-Demethyllanosterol -> H2O + NADP+ + 4?-Hydroxymethyl-4?-Methyl-5?-Cholesta-8,24-Dien-3?-Ol in the cytosol. Methylsterol Monooxygenase, encoded by MSMO1 or FAXDC2.
- Oxygen + H+ + NADPH + 4?-Hydroxymethyl-4?-Methyl-5?-Cholesta-8,24-Dien-3?-Ol -> 2 H2O + NADP+ + 4?-Formyl-4?-Methyl-5?-Cholesta-8,24-Dien-3?-Ol in the cytosol. Methylsterol Monooxygenase, encoded by MSMO1 or FAXDC2.
- Oxygen + H+ + NADPH + 4?-Formyl-4?-Methyl-5?-Cholesta-8,24-Dien-3?-Ol -> H2O + NADP+ + 4Alpha-Methylzymosterol-4-Carboxylate in the cytosol. Methylsterol Monooxygenase, encoded by MSMO1 or FAXDC2.
- NAD+ + 4Alpha-Methylzymosterol-4-Carboxylate -> H+ + NADH + CO2 + 3-Keto-4-Methylzymosterol in the cytosol. 3Beta-Hydroxysteroid-4Alpha-Carboxylate 3-Dehydrogenase (Decarboxylating), encoded by NSDHL.
- 3 H+ + NADP+ + 3-Keto-4-Methylzymosterol <-> NADPH + 4Alpha-Methylzymosterol in the cytosol. 3Beta-Hydroxysteroid 3-Dehydrogenase, encoded by HSD17B7.
- Oxygen + H+ + NADPH + 4Alpha-Methylzymosterol -> H2O + NADP+ + 4?-Hydroxymethyl-5?-Cholesta-8,24-Dien-3?-Ol in the cytosol. Methylsterol Monooxygenase, encoded by MSMO1 or FAXDC2.
- Oxygen + H+ + NADPH + 4?-Hydroxymethyl-5?-Cholesta-8,24-Dien-3?-Ol -> 2 H2O + NADP+ + 4?-Formyl-5?-Cholesta-8,24-Dien-3?-Ol in the cytosol. Methylsterol Monooxygenase, encoded by MSMO1 or FAXDC2.
- Oxygen + H+ + NADPH + 4?-Formyl-5?-Cholesta-8,24-Dien-3?-Ol -> H2O + NADP+ + 4?-Carboxy-5?-Cholesta-8,24-Dien-3?-Ol in the cytosol. Methylsterol Monooxygenase, encoded by MSMO1 or FAXDC2.
- NADP+ + 4?-Carboxy-5?-Cholesta-8,24-Dien-3?-Ol -> H+ + NADPH + CO2 + 5Alpha-Cholesta-8,24-Dien-3-One in the cytosol. 3Beta-Hydroxysteroid-4Alpha-Carboxylate 3-Dehydrogenase (Decarboxylating), encoded by NSDHL.
- H+ + NADPH + 5Alpha-Cholesta-8,24-Dien-3-One -> NADP+ + Zymosterol in the cytosol. 3Beta-Hydroxysteroid 3-Dehydrogenase, encoded by HSD17B7.
- Zymosterol -> 5Alpha-Cholesta-7,24-Dien-3Beta-Ol in the cytosol. Cholestenol Delta-Isomerase, encoded by EBP.
- Oxygen + H+ + NADPH + 5Alpha-Cholesta-7,24-Dien-3Beta-Ol -> 2 H2O + NADP+ + Cholesta-5,7,24-Trien-3Beta-Ol in the cytosol. HMR 1516, encoded by SC5D.
- H+ + NADPH + Cholesta-5,7,24-Trien-3Beta-Ol <-> NADP+ + Desmosterol in the cytosol. 7-Dehydrocholesterol Reductase (EC 1.3.1.21), no gene assigned.
- H+ + NADPH + Desmosterol -> NADP+ + Cholesterol in the cytosol. Cholesterol:NADP+ Delta24-Oxidoreductase, encoded by DHCR24.
- H2O + Acetyl Coenzyme A + Acetoacetyl Coenzyme A -> H+ + CoA + Hydroxymethylglutaryl Coenzyme A in the mitochondrion. Hydroxymethylglutaryl Coenzyme A Synthase (Ir), encoded by HMGCS2.
- Hydroxymethylglutaryl Coenzyme A -> Acetyl Coenzyme A + Acetoacetate in the mitochondrion. Hydroxymethylglutaryl Coenzyme A Lyase (EC 4.1.3.4), encoded by (HMGCL) or (HMGCLL1).
- CoA + Acetoacetate + ATP -> Acetoacetyl Coenzyme A + AMP + Diphosphate in the mitochondrion. Acetoacetate:Coa Ligase (AMP-Forming) (EC 6.2.1.16), encoded by AACS.
- H2O + Cholesterol-Ester-Tridec -> Cholesterol + Tridecanoic Acid in the lysosome. Steryl-Ester Acylhydrolase, encoded by LIPA or CEL.
- H2O + Cholest-5-En-3B-Yl (Pentadecanoate) -> H+ + Cholesterol + Pentadecanoic Acid in the lysosome. Steryl-Ester Acylhydrolase, encoded by LIPA or CEL.
- H2O + Cholest-5-En-3Beta-Yl Nonadecanoate -> Cholesterol + Nonadecanoic Acid in the lysosome. Steryl-Ester Acylhydrolase, encoded by LIPA or CEL.
- H2O + Cholesterol-Ester-Trico -> Cholesterol + Tricosanoic Acid in the lysosome. Steryl-Ester Acylhydrolase, encoded by LIPA or CEL.
- H2O + Cholesterol-Ester-Tetraco -> H+ + Cholesterol + Lignocerate in the lysosome. Steryl-Ester Acylhydrolase, encoded by LIPA or CEL.